glycine biosynthesis II in uncultured Clostridium sp.
Subsystem of 59620.0 (lanl/friendlyNets), a genome-scale metabolic model of uncultured Clostridium sp.. It holds 3 reactions.
The model file names no subsystems; reactions are grouped by the subsystem or pathway that their identifiers have in BiGG, VMH, KEGG or MetaCyc, so a group may be only a fragment of its pathway.

- DIHYDROLIPOYL-GCVH + NAD => PROTEIN-LIPOYLLYSINE + NADH + H+ in the cytosol. RXN-8629 (EC 1.8.1.4), no gene assigned.
- Glycine + H+ + PROTEIN-LIPOYLLYSINE => CO2 + AMINOMETHYLDIHYDROLIPOYL-GCVH in the cytosol. glycine:H-protein-lipoyllysine oxidoreductase (decarboxylating, acceptor-amino-methylating) (EC 1.4.4.2), no gene assigned.
- AMINOMETHYLDIHYDROLIPOYL-GCVH + Tetrahydrofolate => NH3 + 5-10-Methylenetetrahydrofolate + DIHYDROLIPOYL-GCVH in the cytosol. [protein]-8-S-aminomethyldihydrolipoyllysine:tetrahydrofolate aminomethyltransferase (ammonia-forming) (EC 2.1.2.10), no gene assigned.